AGORA2 Escherichia coli MP021017 4: Galactose metabolism
Organism: Escherichia coli MP021017 4
11 reactions and 18 genes.

1. 2-dehydro-3-deoxy-6-phosphogalactonate aldolase, EC 4.1.2.21
   2-Dehydro-3-deoxy-D-galactonate 6-phosphate ⇌ Glyceraldehyde 3-phosphate + Pyruvate  (cytosol)
   Genes: ECMP0210174_RS21845 or ECMP0210174_RS18150

2. Tagatose-bisphosphate aldolase, EC 4.1.2.40
   D-Tagatose 1,6-biphosphate ⇌ Dihydroxyacetone phosphate + Glyceraldehyde 3-phosphate  (cytosol)
   Genes: ECMP0210174_RS18545

3. galactose-6-phosphate isomerase, EC 5.3.1.26
   6-Phospho-D-galactose ⇌ D-Tagatose 6-phosphate  (cytosol)
   Genes: ECMP0210174_RS01330 or WP_001408194.1

4. galactonate dehydratase, EC 4.2.1.6
   D-Galactonate → 2-Dehydro-3-deoxy-D-galactonate + H2O  (cytosol)
   Genes: ECMP0210174_RS21840 or ECMP0210174_RS21840

5. 3-Ketolactose galactohydrolase
   3-Ketolactose + H2O ⇌ 3-Keto-beta-D-galactose + beta D-glucose  (cytosol)
   Genes: ECMP0210174_RS02455

6. b-galactosidase, EC 3.2.1.23
   H2O + Lactose → D-Galactose + D-glucose  (cytosol)
   Genes: ECMP0210174_RS02455 or ECMP0210174_RS02455

7. Galactokinase, EC 2.7.1.6
   ATP + D-Galactose → ADP + D-galactopyranose 1-phosphate + H+  (cytosol)
   Genes: WP_001427167.1 or ECMP0210174_RS04465

8. Galactose-1-Phosphate Uridylyltransferase, EC 2.7.7.10, 2.7.7.64
   D-galactopyranose 1-phosphate + H+ + UTP ⇌ Diphosphate + UDP-D-galactose(2-)  (cytosol)
   Genes: ECMP0210174_RS04470 or WP_000191497.1

9. UDPglucose 4-Epimerase, EC 5.1.3.2
   UDPglucose ⇌ UDP-D-galactose(2-)  (cytosol)
   Genes: ECMP0210174_RS04475 or ECMP0210174_RS12240 or WP_001688527.1

10. UDPglucose-Hexose-1-Phosphate Uridylyltransferase, EC 2.7.7.12
   D-galactopyranose 1-phosphate + UDPglucose ⇌ D-Glucose 1-phosphate + UDP-D-galactose(2-)  (cytosol)

11. UTP-Glucose-1-Phosphate Uridylyltransferase, EC 2.7.7.9
   D-Glucose 1-phosphate + H+ + UTP ⇌ Diphosphate + UDPglucose  (cytosol)
   Genes: WP_001688593.1 or WP_000183060.1 or ECMP0210174_RS12305 or ECMP0210174_RS07340

Genes: ECMP0210174_RS21845, ECMP0210174_RS18150, ECMP0210174_RS01330, WP_001408194.1, ECMP0210174_RS21840, WP_001427167.1, ECMP0210174_RS04465, ECMP0210174_RS04470, WP_000191497.1, WP_001688593.1, WP_000183060.1, ECMP0210174_RS12305, ECMP0210174_RS07340, ECMP0210174_RS02455, ECMP0210174_RS18545, ECMP0210174_RS04475, ECMP0210174_RS12240, WP_001688527.1